Cardiolipin Biosynthesis CL(i-12:0/i-24:0/i-18:0/a-25:0)[rac] (SMP0495183)

Organism: Homo sapiens
Category: Metabolite Pathway / Metabolic

Reactions among these elements:
1. Dihydroxyacetone phosphate + NADH => Glycerol 3-phosphate + NAD; catalysed by Glycerol-3-phosphate dehydrogenase [NAD(+)], cytoplasmic (GPD1)
2. Isododecanoyl-CoA + Glycerol 3-phosphate => Coenzyme A + LysoPA(i-12:0/0:0); catalysed by Glycerol-3-phosphate acyltransferase (GPAM)
3. LysoPA(i-12:0/0:0) + Isotetracosanoyl-CoA => PA(i-12:0/i-24:0) + Coenzyme A; catalysed by 1-Acyl-sn-glycerol-3-phosphate acyltransferase epsilon (AGPAT5)
4. Cytidine triphosphate + PA(i-12:0/i-24:0) => Pyrophosphate + CDP-DG(i-12:0/i-24:0); catalysed by Phosphatidate cytidylyltransferase 2 (CDS2)
5. CDP-DG(i-12:0/i-24:0) + Glycerol 3-phosphate => PGP(i-12:0/i-24:0) + Cytidine monophosphate; catalysed by CDP-diacylglycerol--glycerol-3-phosphate 3-phosphatidyltransferase, mitochondrial (PGS1)

Proteins:
Glycerol-3-phosphate dehydrogenase [NAD(+)], cytoplasmic (GPD1, P21695); 1-Acyl-sn-glycerol-3-phosphate acyltransferase epsilon (AGPAT5, Q9NUQ2); Phosphatidate cytidylyltransferase 2 (CDS2, O95674); CDP-diacylglycerol--glycerol-3-phosphate 3-phosphatidyltransferase, mitochondrial (PGS1, Q32NB8); Phosphatidylglycerophosphatase and protein-tyrosine phosphatase 1 (PTPMT1, Q8WUK0); Cardiolipin synthase (CRLS1, Q9UJA2); Glycerol-3-phosphate acyltransferase

Genes in the diagram:
GPAM

Metabolites:
CDP-DG(i-12:0/i-24:0); CDP-DG(i-18:0/a-25:0); Coenzyme A; Cytidine monophosphate; Cytidine triphosphate; Dihydroxyacetone phosphate; Glycerol 3-phosphate; Hydrogen Ion; Isododecanoyl-CoA; Isotetracosanoyl-CoA; LysoPA(i-12:0/0:0); NAD; NADH; PA(i-12:0/i-24:0); PG(16:0/16:0); PGP(i-12:0/i-24:0); Phosphate; Pyrophosphate; Water

Description:
Cardiolipin (CL) is an important component of the inner mitochondrial membrane where it constitutes about 20% of the total lipid composition. It is essential for the optimal function of numerous enzymes that are involved in mitochondrial energy metabolism (Wikipedia). Cardiolipin biosynthesis occurs mainly in the mitochondria, but there also exists an alternative synthesis route for CDP-diacylglycerol that takes place in the endoplasmic reticulum. This second route may supplement this pathway. All membrane-localized enzymes are coloured dark green in the image. First, dihydroxyacetone phosphate (or glycerone phosphate) from glycolysis is used by the cytosolic enzyme glycerol-3-phosphate dehydrogenase [NAD(+)] to synthesize sn-glycerol 3-phosphate. Second, the mitochondrial outer membrane enzyme glycerol-3-phosphate acyltransferase esterifies an acyl-group to the sn-1 position of sn-glycerol 3-phosphate to form 1-acyl-sn-glycerol 3-phosphate (lysophosphatidic acid or LPA). Third, the enzyme 1-acyl-sn-glycerol-3-phosphate acyltransferase converts LPA into phosphatidic acid (PA or 1,2-diacyl-sn-glycerol 3-phosphate) by esterifying an acyl-group to the sn-2 position of the glycerol backbone. PA is then transferred to the inner mitochondrial membrane to continue cardiolipin synthesis. Fourth, magnesium-dependent phosphatidate cytidylyltransferase catalyzes the conversion of PA into CDP-diacylglycerol. Fifth, CDP-diacylglycerol--glycerol-3-phosphate 3-phosphatidyltransferase synthesizes phosphatidylglycerophosphate (PGP). Sixth, phosphatidylglycerophosphatase and protein-tyrosine phosphatase dephosphorylates PGP to form phosphatidylglycerol (PG). Last, cardiolipin synthase catalyzes the synthesis of cardiolipin by transferring a phosphatidyl group from a second CDP-diacylglycerol to PG. It requires a divalent metal cation cofactor.

References:
PMID 16678169, PMID 21173190, PMID 22409430, PMID 18238778, PMID 24549054, PMID 7772607, PMID 14702039, PMID 17974005